One subsystem of Photobacterium_sp_A22_bc66_testmultiplegenomes (TheMEMOLab/SalmonMicrobialGenomeAtlas_SMGA), a genome-scale metabolic model of an organism or community that the file does not name: 3 reactions and 3 genes.
The model file names no subsystems; reactions are grouped by the subsystem or pathway that their identifiers have in BiGG, VMH, KEGG or MetaCyc, so a group may be only a fragment of its pathway.

reaction | equation | compartment | EC | gene rule | PMID
4 fumarylacetoacetate fumarylhydrolase | H+ + Fumarate + Acetoacetate <-> H2O + 4 Fumarylacetoacetate | cytosol | 3.7.1.2 | Photobacterium_sp._A22_bc66__testmultiplegenomes.RAST.CDS.5337 | -
Homogentisate oxygen 1 2 oxidoreductase decyclizing | O2 + Homogentisate -> H+ + 4 Maleylacetoacetate | cytosol | 1.13.11.5 | Photobacterium_sp._A22_bc66__testmultiplegenomes.RAST.CDS.5338 | -
5 Carboxymethyl 2 hydroxymuconate delta2 delta4 2 oxo delta3 isomerase | 5cm2hmu <-> 5c2o3ed | cytosol | 5.3.3.10 | Photobacterium_sp._A22_bc66__testmultiplegenomes.RAST.CDS.574 | -

Genes: Photobacterium_sp._A22_bc66__testmultiplegenomes.RAST.CDS.5337, Photobacterium_sp._A22_bc66__testmultiplegenomes.RAST.CDS.5338, Photobacterium_sp._A22_bc66__testmultiplegenomes.RAST.CDS.574

Subsystem: Tyrosine metabolism